Transport, Mitochondrial in Homo sapiens
Subsystem of HL_60_TB_Zielinski_2017_core (PhysiCelldFBA/dfba_sbml_models), a genome-scale metabolic model of Homo sapiens. It holds 27 reactions and 22 genes.
The model file names no subsystems; reactions are grouped by the subsystem or pathway that their identifiers have in BiGG, VMH, KEGG or MetaCyc, so a group may be only a fragment of its pathway.

1. 3-methyl-2-oxobutanoate mitochondrial transport via proton symport (3MOBt2im)
   3-Methyl-2-oxobutanoate [cytosol] + H+ [cytosol] <-> 3-Methyl-2-oxobutanoate [mitochondrion] + H+ [mitochondrion]

2. 3-Methyl-2-oxopentanoate mitochondrial transport via proton symport (3MOPt2im)
   (S)-3-Methyl-2-oxopentanoate [cytosol] + H+ [cytosol] <-> (S)-3-Methyl-2-oxopentanoate [mitochondrion] + H+ [mitochondrion]

3. 4-methyl-2-oxopentanoate mitochondrial transport  via proton symport (4MOPt2im)
   4-Methyl-2-oxopentanoate [cytosol] + H+ [cytosol] <-> 4-Methyl-2-oxopentanoate [mitochondrion] + H+ [mitochondrion]

4. Acetoacetate mitochondrial transport via H+ symport (ACACt2m)
   Acetoacetate [cytosol] + H+ [cytosol] <-> Acetoacetate [mitochondrion] + H+ [mitochondrion]
   Genes: SLC16A1

5. O-acetylcarnintine transport into mitochondria via diffusion (ACRNtm)
   O-Acetylcarnitine [cytosol] -> O-Acetylcarnitine [mitochondrion]
   Genes: SLC25A20

6. arginine mitochondrial transport via ornithine carrier (ARGtm)
   L-Arginine [cytosol] + H+ [mitochondrion] <-> H+ [cytosol] + L-Arginine [mitochondrion]
   Genes: SLC25A2 or SLC25A15

7. L-asparagine transport, mitochondrial (ASNtm)
   L-Asparagine [cytosol] <-> L-Asparagine [mitochondrion]

8. aspartate-glutamate mitochondrial shuttle (ASPGLUm)
   L-Glutamate [cytosol] + H+ [cytosol] + L-Aspartate [mitochondrion] <-> L-Aspartate [cytosol] + L-Glutamate [mitochondrion] + H+ [mitochondrion]
   Genes: SLC25A12 or SLC25A13

9. L-glutamate reversible transport via proton symport, mitochondrial (GLUt2m)
   L-Glutamate [cytosol] + H+ [cytosol] <-> L-Glutamate [mitochondrion] + H+ [mitochondrion]
   Genes: SLC25A12 or SLC25A13 or SLC25A22 or SLC25A18

10. ADP/ATP transporter, mitochondrial (ATPtm), EC 2.7.4.6
   ADP [cytosol] + ATP [mitochondrion] <-> ATP [cytosol] + ADP [mitochondrion]
   Genes: SLC25A4 or SLC25A5 or SLC25A6

11. CO2 transport (diffusion), mitochondrial (CO2tm)
   CO2 [cytosol] <-> CO2 [mitochondrion]

12. L-carnitine transport out of mitochondria via diffusion (CRNtim)
   L-Carnitine [mitochondrion] <-> L-Carnitine [cytosol]
   Genes: SLC25A20

13. fumarate transport, mitochondrial (FUMtm)
   Fumarate [cytosol] + Phosphate [mitochondrion] <-> Phosphate [cytosol] + Fumarate [mitochondrion]
   Genes: SLC25A10

14. L-glutamine transport via electroneutral transporter (GLNtm)
   L-Glutamine [cytosol] <-> L-Glutamine [mitochondrion]

15. glycine passive transport to mitochondria (GLYtm)
   Glycine [cytosol] <-> Glycine [mitochondrion]

16. H2O transport, mitochondrial (H2Otm)
   H2O [cytosol] <-> H2O [mitochondrion]
   Genes: AQP8

17. Uncoupling protein (Htm)
   H+ [cytosol] <-> H+ [mitochondrion]
   Genes: UCP3 or UCP1 or UCP2 or UCP3 or SLC25A27 or SLC25A14 or SLC25A14

18. Lysine mitochondrial transport via ornithine carrier (LYStm)
   L-Lysine [cytosol] + H+ [mitochondrion] <-> H+ [cytosol] + L-Lysine [mitochondrion]
   Genes: SLC25A2 or SLC25A15

19. O2 transport (diffusion) (O2tm)
   O2 [cytosol] <-> O2 [mitochondrion]

20. ornithine mitochondrial transport via proton antiport (ORNt3m)
   H+ [cytosol] + Ornithine [mitochondrion] <-> Ornithine [cytosol] + H+ [mitochondrion]
   Genes: SLC25A2 or SLC25A15

21. ornithine mitochondrial transport exchange with citruline (ORNt4m)
   L-Citrulline [cytosol] + H+ [cytosol] + Ornithine [mitochondrion] <-> Ornithine [cytosol] + L-Citrulline [mitochondrion] + H+ [mitochondrion]
   Genes: SLC25A15 or SLC25A2

22. phosphatidylethanolamine scramblase (PE_HStm)
   phosphatidylethanolamine (homo sapiens) [cytosol] <-> phosphatidylethanolamine (homo sapiens) [mitochondrion]

23. L-proline transport, mitochondrial (PROtm)
   L-Proline [cytosol] <-> L-Proline [mitochondrion]

24. phosphatidylserine flippase (PSFLIPm)
   ATP [cytosol] + H2O [cytosol] + phosphatidylserine (homo sapiens) [cytosol] -> ADP [cytosol] + H+ [cytosol] + Phosphate [cytosol] + phosphatidylserine (homo sapiens) [mitochondrion]
   Genes: ATP8A1 or ATP10A

25. pyruvate mitochondrial transport via proton symport (PYRt2m)
   H+ [cytosol] + Pyruvate [cytosol] <-> H+ [mitochondrion] + Pyruvate [mitochondrion]
   Genes: SLC16A1

26. alpha-ketoglutarate/malate transporter (AKGMALtm)
   L-Malate [cytosol] + 2-Oxoglutarate [mitochondrion] <-> 2-Oxoglutarate [cytosol] + L-Malate [mitochondrion]
   Genes: SLC25A11

27. citrate transport, mitochondrial (CITtam)
   Citrate [cytosol] + L-Malate [mitochondrion] <-> L-Malate [cytosol] + Citrate [mitochondrion]
   Genes: SLC25A1